Cholesterol metabolism in Clostridium botulinum Ba4 str 657
Subsystem of AGORA2 Clostridium botulinum Ba4 str 657, a genome-scale metabolic model of Clostridium botulinum Ba4 str 657, version 2.01. It holds 5 reactions and 5 genes.

- Dimethylallyl diphosphate + Isopentenyl diphosphate => Geranyl diphosphate + Diphosphate in the cytosol. Dimethylallyltranstransferase (EC 2.5.1.1), encoded by CLJ_RS11390 and unknown genes. Rhea 22411; KEGG R01658; MetaNetX MNXR97512.
- Geranyl diphosphate + Isopentenyl diphosphate => Farnesyl diphosphate + Diphosphate in the cytosol. Geranyltranstransferase (EC 2.5.1.10), encoded by (unknown gene and CLJ_RS11390 and unknown genes or CLJ_RS11390. Rhea 19364; KEGG R02003; MetaNetX MNXR99634.
- Farnesyl diphosphate + Isopentenyl diphosphate => 2-trans,6-trans,10-trans-geranylgeranyl diphosphate(3-) + Diphosphate in the cytosol. Farnesyltranstransferase (EC 2.5.1.29), encoded by CLJ_RS03520. MetaNetX MNXR55435.
- Farnesyl diphosphate + Isopentenyl diphosphate => Diphosphate + trans,trans,cis-Geranylgeranyl diphosphate in the cytosol. Farnesyltranstransferase (Trans, Trans, Cis-Geranylgeranyl Diphosphate-Generating) (EC 2.5.1.-), encoded by CLJ_RS08435 or CLJ_RS14135. MetaNetX MNXR99666.
- H+ + NADH + O2 + squalene => (S)-2,3-epoxysqualene + H2O + NAD+ in the cytosol. Squalene epoxidase (nad[c]), encoded by WP_003362020.1. MetaNetX MNXR4898.

Genes: CLJ_RS11390, CLJ_RS03520, CLJ_RS08435, CLJ_RS14135, WP_003362020.1